One subsystem of Microbacterium_sp__Leaf347_SEED_model (roschlec/phdproject), a genome-scale metabolic model of Microbacterium sp. Leaf347: 16 reactions and 27 genes.
The model file names no subsystems; reactions are grouped by the subsystem or pathway that their identifiers have in BiGG, VMH, KEGG or MetaCyc, so a group may be only a fragment of its pathway.

- H2O + N-Acetyl-L-aspartate ⇌ Acetate + L-Aspartate in the cytosol_0. N-Acetyl-L-aspartate amidohydrolase (EC 3.5.1.15), encoded by fig|1736347.4.peg.1449.
- H2O + O2 + L-Aspartate → NH3 + H2O2 + Oxaloacetate in the cytosol_0. L-Aspartic acid:oxygen oxidoreductase (deaminating) (EC 1.4.3.16, 1.4.3.2), encoded by fig|1736347.4.peg.2544.
- 2-Oxoglutarate + L-Aspartate ⇌ L-Glutamate + Oxaloacetate in the cytosol_0. L-Aspartate:2-oxoglutarate aminotransferase (EC 2.6.1.1), encoded by fig|1736347.4.peg.753 or fig|1736347.4.peg.293 or fig|1736347.4.peg.2490 or fig|1736347.4.peg.1710 or fig|1736347.4.peg.2610 or fig|1736347.4.peg.574 or fig|1736347.4.peg.28 or fig|1736347.4.peg.871 or fig|1736347.4.peg.925.
- L-Glutamine + D-fructose-6-phosphate ⇌ L-Glutamate + D-Glucosamine phosphate in the cytosol_0. L glutamine D fructose 6 phosphate isomerase deaminating (EC 2.6.1.16), encoded by fig|1736347.4.peg.506.
- 2 H2O + NAD + 1-Pyrroline-5-carboxylate ⇌ NADH + L-Glutamate + H+ in the cytosol_0. S 1 pyrroline 5 carboxylate NAD plus oxidoreductase (EC 1.5.1.12), encoded by fig|1736347.4.peg.2207.
- 2-Oxoglutarate + GABA ⇌ L-Glutamate + 4-Oxobutanoate in the cytosol_0. 4-Aminobutanoate:2-oxoglutarate aminotransferase (EC 2.6.1.19), encoded by fig|1736347.4.peg.1735.
- ATP + NH3 + L-Glutamate → ADP + Phosphate + L-Glutamine + H+ in the cytosol_0. L-Glutamate:ammonia ligase (ADP-forming) (EC 6.3.1.2), encoded by fig|1736347.4.peg.188 or fig|1736347.4.peg.186.
- H2O + L-Glutamine → NH3 + L-Glutamate in the cytosol_0. L-Glutamine amidohydrolase (EC 3.5.1.2, 3.5.1.38, 6.3.5.4), encoded by fig|1736347.4.peg.1576.
- NADP + 2 L-Glutamate ⇌ NADPH + 2-Oxoglutarate + L-Glutamine + H+ in the cytosol_0. L-Glutamate:NADP+ oxidoreductase (transaminating) (EC 1.4.1.13), encoded by fig|1736347.4.peg.80 and fig|1736347.4.peg.81.
- H2O + NAD + 4-Oxobutanoate → NADH + Succinate + 2 H+ in the cytosol_0. Succinate-semialdehyde:NAD+ oxidoreductase (EC 1.2.1.16, 1.2.1.24), encoded by fig|1736347.4.peg.348 or fig|1736347.4.peg.1737.
- ATP + L-Aspartate + Citrulline ⇌ PPi + AMP + 2 H+ + L-Argininosuccinate in the cytosol_0. L-Citrulline:L-aspartate ligase (AMP-forming) (EC 6.3.4.5), encoded by fig|1736347.4.peg.2080.
- L-Argininosuccinate ⇌ L-Arginine + Fumarate in the cytosol_0. 2 Nomega L argininosuccinate arginine lyase fumarate forming (EC 4.3.2.1), encoded by fig|1736347.4.peg.1829.
- L-Aspartate ⇌ NH3 + Fumarate in the cytosol_0. L-Aspartate ammonia-lyase (EC 3.5.1.38, 4.3.1.1), encoded by fig|1736347.4.peg.1905.
- L-Alanine + Glyoxalate ⇌ Pyruvate + Glycine in the cytosol_0. L-Alanine:glyoxylate aminotransferase (EC 2.6.1.44), encoded by fig|1736347.4.peg.2126 and fig|1736347.4.peg.2126.
- H2O + NAD + L-Alanine ⇌ NADH + NH3 + Pyruvate + H+ in the cytosol_0. L-Alanine:NAD+ oxidoreductase (deaminating) (EC 1.4.1.1), encoded by fig|1736347.4.peg.1007.
- H2O + 2 ATP + CO2 + NH3 ⇌ 2 ADP + Phosphate + 3 H+ + Carbamoylphosphate in the cytosol_0. Carbon dioxide ammonia ligase ADP forming carbamate phosphorylating (EC 6.3.4.16, 6.3.4.16-), encoded by fig|1736347.4.peg.1806.

Subsystem: Alanine, aspartate and glutamate metabolism